Phenylalanine metabolism in Homo sapiens
Subsystem of SYN (opencobra/COBRA.papers), a genome-scale metabolic model of Homo sapiens. It holds 10 reactions and 12 genes.

1. Phenylalanine Transaminase, Mitochondrial (PHETA1m), EC 2.6.1.58
   2-Oxoglutarate + L-Phenylalanine <=> L-Glutamate + Keto-Phenylpyruvate  (mitochondrion)
   Genes: TAT or GOT2

2. L-Phenylalanine, Tetrahydrobiopterin:Oxygen Oxidoreductase (4-Hydroxylating) (PHETHPTOX2), EC 1.14.16.1
   Oxygen + 5,6,7,8-Tetrahydrobiopterin + L-Phenylalanine => L-Tyrosine + 4A-Hydroxytetrahydrobiopterin  (cytosol)
   Genes: PAH
   Evidence: PMID 10727395, 9450897
   Note: SAB  unlumped form of PHETHPTOX according to PMID 10727395

3. L-Tyrosine, Tetrahydrobiopterin:Oxygen Oxidoreductase (3-Hydroxylating) (HMR_6728), EC 1.14.16.2
   Oxygen + 5,6,7,8-Tetrahydrobiopterin + L-Tyrosine => H2O + L-Dopa + 6,7-Dihydrobiopterin  (cytosol)
   Genes: TH

4. HMR 6876 (HMR_6876)
   2-Carboxy-2,3-Dihydro-5,6-Dihydroxyindole + L-Dopaquinone <=> L-Dopa + L-Dopachromate  (cytosol)
   Evidence: PMID 11744399

5. L-Tyrosine, L-Dopa:Oxygen Oxidoreductase (HMR_6874), EC 1.14.18.1
   Oxygen + L-Tyrosine => H2O + L-Dopaquinone  (cytosol)
   Genes: TYR

6. Formation of Phenyl-Lactate (PHLAC), EC 1.1.1.28
   NAD+ + Phenyllactate <=> H+ + NADH + Keto-Phenylpyruvate  (cytosol)
   Note: L-3-Phenyllactic acid (or PLA) is a chiral aromatic compound involved in phenylalanine metabolism. It is likely produced from phenylpyruvate via the action of lactate dehydrogenase. The D-form of this organic acid is typically derived from bacterial sources while the L-form is almost certainly endogenous. Levels of phenyllactate are normally very low in blood or urine. High levels of PLA in the urine or blood are often indicative of phenylketonuria (PKU) and hyperphenylalaninemia (HPA).

7. Phenylalanine Transaminase (PHETA1), EC 2.6.1.58
   2-Oxoglutarate + L-Phenylalanine <=> L-Glutamate + Keto-Phenylpyruvate  (cytosol)
   Genes: GOT1

8. (R)-4-Hydroxyphenyllactate Dehydrogenase (HMR_6782), EC 1.1.1.222, 1.1.1.237
   H+ + NADH + 3-(4-Hydroxyphenyl)Pyruvate => NAD+ + 3-(4-Hydroxyphenyl)Lactate  (cytosol)

9. L-Phenylalanine:Oxygen Oxidoreductase (Decarboxylating) (HMR_7628), EC 1.11.1.7
   Oxygen + L-Phenylalanine => H2O + CO2 + 2-Phenylacetamide  (cytosol)
   Genes: PRDX6 or EPX or PXDN or PXDNL or LPO

10. 2-Phenylacetamide Amidohydrolase (HMR_7756), EC 3.5.1.4
   H2O + 2-Phenylacetamide => Ammonium + Phenylacetate  (cytosol)
   Genes: FAAH2

Genes: TAT, GOT2, PAH, GOT1, TH, TYR, PRDX6, EPX, PXDN, PXDNL, LPO, FAAH2